AGORA2 Helicobacter pylori 2017: Tryptophan metabolism
Organism: Helicobacter pylori 2017
13 reactions and 20 genes.
Reactions are grouped by the subsystem they have in other AGORA2 strains.

1. Acetyl Coenzyme A C-Acetyltransferase, EC 2.3.1.9
   2 Acetyl-CoA ⇌ Acetoacetyl-CoA + CoA  (cytoplasm)
   Genes: HP2017_RS03310 or WP_001006944.1 or HP2017_RS03310

2. 2-Aminomuconate Reductase, EC 1.5.1.-
   2-aminomuconate(2-) + H2O + H+ + NADPH → 2-oxoadipate(2-) + NADP+ + Ammonium  (cytoplasm)
   Genes: WP_001169421.1

3. anthranilate synthase, EC 4.1.3.27
   chorismate + L-glutamine → anthranilate + L-glutamate + H+ + Pyruvate  (cytoplasm)
   Genes: 985081.3.1280_2.peg or 985081.3.1281_1.peg

4. anthranilate phosphoribosyltransferase, EC 2.4.2.18
   anthranilate + 5-Phospho-alpha-D-ribose 1-diphosphate → Diphosphate + N-(5-Phospho-D-ribosyl)anthranilate  (cytoplasm)
   Genes: 985081.3.1279_5.peg

5. phosphoribosylanthranilate isomerase, EC 5.3.1.24
   N-(5-Phospho-D-ribosyl)anthranilate ⇌ 1-(2-Carboxyphenylamino)-1-deoxy-D-ribulose 5-phosphate  (cytoplasm)
   Genes: 985081.3.1278_9_6.peg

6. indole-3-glycerol-phosphate synthase, EC 4.1.1.48
   1-(2-Carboxyphenylamino)-1-deoxy-D-ribulose 5-phosphate + H+ → C-(3-Indolyl)-glycerol 3-phosphate + CO2 + H2O  (cytoplasm)
   Genes: 985081.3.1278_9_6.peg

7. tryptophan synthase (indoleglycerol phosphate), EC 4.2.1.20
   C-(3-Indolyl)-glycerol 3-phosphate + L-serine → Glyceraldehyde 3-phosphate + H2O + L-tryptophan  (cytoplasm)
   Genes: 985081.3.1276_10.peg or 985081.3.1277_11.peg

8. (1S,2R)-1-C-(indol-3-yl)glycerol 3-phosphate, EC 4.2.1.20
   C-(3-Indolyl)-glycerol 3-phosphate ⇌ Glyceraldehyde 3-phosphate + Indole  (cytoplasm)
   Genes: (HP2017_RS06065 and HP2017_RS06070) or HP2017_RS00820

9. tryptophan synthase (indole), EC 4.2.1.122, 4.2.1.20
   Indole + L-serine → H2O + L-tryptophan  (cytoplasm)
   Genes: (HP2017_RS06065 and HP2017_RS06070) or HP2017_RS00820

10. anthranilate synthase 2, EC 4.1.3.27
   chorismate + Ammonium → anthranilate + H2O + H+ + Pyruvate  (cytoplasm)
   Genes: HP2017_RS06085 and HP2017_RS06090

11. 5-(2-Formylethyl)-4,6-dihydroxypicolinate: NADP+ Oxidoreductase
   5-(beta-Formylethyl)-4,6-dihydroxypicolinate + H2O + NADP+ ⇌ 5-(beta-Carboxyethyl)-4,6-dihydroxypicolinate + 2 H+ + NADPH  (cytoplasm)
   Genes: WP_000860967.1 or HP2017_RS05600

12. 5-(2-Formylethyl)-4,6-dihydroxypicolinate: NAD+ Oxidoreductase
   5-(beta-Formylethyl)-4,6-dihydroxypicolinate + H2O + NAD+ ⇌ 5-(beta-Carboxyethyl)-4,6-dihydroxypicolinate + 2 H+ + NADH  (cytoplasm)
   Genes: HP2017_RS05600 or WP_000860967.1

13. Catalase, EC 1.11.1.6
   2 3-hydroxyanthranilate + 4 O2 → Cinnavalininate + 2 Hydrogen peroxide + 4 H+ + 2 superoxide  (cytoplasm)
   Genes: WP_000247319.1 or HP2017_RS04155 or WP_000719601.1 or HP2017_RS02285